Biotin metabolism in Escherichia coli 10 0821
Subsystem of AGORA2 Escherichia coli 10 0821, a genome-scale metabolic model of Escherichia coli 10 0821, version 2.01. It holds 19 reactions and 13 genes.

1. 8-amino-7-oxononanoate synthase, EC 2.3.1.47
   L-alanine + proton + Pimeloyl-CoA <-> 8-Amino-7-oxononanoate + Carbon dioxide + Coenzyme A  (cytosol)
   MetaNetX MNXR733

2. adenosylmethionine-8-amino-7-oxononanoate transaminase, EC 2.6.1.62
   8-Amino-7-oxononanoate + S-Adenosyl-L-methionine <-> S-Adenosyl-4-methylthio-2-oxobutanoate + 7,8-Diaminononanoate  (cytosol)
   Genes: 1005469.3.1116.peg
   MetaNetX MNXR700

3. dethiobiotin synthase, EC 6.3.3.3
   ATP + Carbon dioxide + 7,8-Diaminononanoate -> ADP + Dethiobiotin + 3 proton + hydrogenphosphate  (cytosol)
   Genes: 1005469.3.1120.peg or 1005469.3.2236.peg
   MetaNetX MNXR1455

4. Biotin synthase, EC 2.8.1.6
   S-Adenosyl-L-methionine + Dethiobiotin + Sulfur -> Biotin + 5-Deoxyadenosine + proton + L-methionine  (cytosol)
   Genes: 1005469.3.1117.peg
   MetaNetX MNXR81823

5. Biotin-amide amidohydrolase
   Biotin amide + Water <-> Biotin + Ammonium  (cytosol)
   Genes: BD73_RS23260 or WP_001301638.1

6. Biotin sulfoxide reductase, EC 1.-.-.-
   d-biotin d-sulfoxide + proton + Nicotinamide adenine dinucleotide - reduced -> Biotin + Water + Nicotinamide adenine dinucleotide  (cytosol)
   Genes: WP_000185340.1 or BD73_RS00245
   MetaNetX MNXR26767

7. Biotin sulfoxide reductase, EC 1.-.-.-
   d-biotin d-sulfoxide + proton + Nicotinamide adenine dinucleotide phosphate - reduced -> Biotin + Water + Nicotinamide adenine dinucleotide phosphate  (cytosol)
   Genes: WP_000185340.1 or BD73_RS00245
   MetaNetX MNXR26768

8. biotin-carboxyl-carrier-protein:carbon-dioxide ligase (ADP-forming)
   Holocarboxylase (biotin covalent bound to Lys residue of apoC) + ATP + Bicarbonate -> ADP + Carboxybiotin-carboxyl-carrier protein + proton + hydrogenphosphate  (cytosol)
   Genes: (BD73_RS03310 and unknown gene and BD73_RS05450 and BD73_RS05455) or WP_000815575.1

9. Biotinidase (Biotin), EC 3.5.1.12
   Biocytin + Water -> Biotin + L-lysine  (cytosol)
   Genes: BD73_RS23260 or WP_001301638.1
   MetaNetX MNXR96331

10. Malonyl-CoA methyltransferase BioC, EC 2.1.1.197
   S-Adenosyl-L-methionine + Malonyl-CoA -> S-Adenosyl-L-homocysteine + Malonyl-CoA methyl ester  (cytosol)

11. Malonyl-CoA condensation catalyzed by FabH
   proton + Malonyl-[acyl-carrier protein] + Malonyl-CoA methyl ester -> 3-ketoglutaryl-ACP methyl ester + Carbon dioxide + Coenzyme A  (cytosol)

12. 3-ketoacyl-ACP-reductase (FabG)
   3-ketoglutaryl-ACP methyl ester + proton + Nicotinamide adenine dinucleotide phosphate - reduced -> 3-hydroxyglutaryl-ACP methyl ester + Nicotinamide adenine dinucleotide phosphate  (cytosol)

13. 3-hydroxyacyl-ACP-dehydratase (FabZ)
   3-hydroxyglutaryl-ACP methyl ester -> Enoylglutaryl-ACP methyl ester + Water  (cytosol)

14. Enoyl-ACP-reductase (FabI)
   Enoylglutaryl-ACP methyl ester + proton + Nicotinamide adenine dinucleotide phosphate - reduced -> Glutaryl-ACP methyl ester + Nicotinamide adenine dinucleotide phosphate  (cytosol)

15. Glutaryl-ACP condensation catalyzed by FabB or FabF
   Glutaryl-ACP methyl ester + proton + Malonyl-[acyl-carrier protein] -> 3-ketopimeloyl-ACP methyl ester + acyl carrier protein + Carbon dioxide  (cytosol)

16. 3-ketoacyl-ACP-reductase (FabG)
   3-ketopimeloyl-ACP methyl ester + proton + Nicotinamide adenine dinucleotide phosphate - reduced -> 3-hydroxypimeloyl-ACP methyl ester + Nicotinamide adenine dinucleotide phosphate  (cytosol)

17. 3-hydroxyacyl-ACP-dehydratase (FabZ)
   3-hydroxypimeloyl-ACP methyl ester -> Enoylpimeloyl-ACP methyl ester + Water  (cytosol)

18. Enoyl-ACP-reductase (FabI)
   Enoylpimeloyl-ACP methyl ester + proton + Nicotinamide adenine dinucleotide phosphate - reduced -> Nicotinamide adenine dinucleotide phosphate + Pimeloyl-ACP methyl ester  (cytosol)

19. Cleavage of ester from pimeloyl-ACP methyl ester (BioH), EC 3.1.1.85
   Water + Pimeloyl-ACP methyl ester -> proton + methanol + Pimeloyl-ACP  (cytosol)
   Genes: 1005469.3.4108_4.peg

Genes: 1005469.3.1116.peg, BD73_RS23260, WP_001301638.1, WP_000185340.1, BD73_RS00245, BD73_RS03310, BD73_RS05450, BD73_RS05455, WP_000815575.1, 1005469.3.1117.peg, 1005469.3.1120.peg, 1005469.3.2236.peg, 1005469.3.4108_4.peg